Benzoate degradation in Roseburia hominis (strain DSM 16839 / NCIMB 14029 / A2-183)
Subsystem of Path2Models BMID000000140592, a genome-scale metabolic model of Roseburia hominis (strain DSM 16839 / NCIMB 14029 / A2-183). It holds 5 reactions and 6 genes.
The model assigns no subsystems; reactions are grouped by the KEGG pathway of their KEGG reaction, so a group may be only a fragment of its pathway. Arrows are two-way because the pipeline did not curate directions.

- CoA + acetoacetyl-CoA(4-) <-> 2 acetyl-CoA(4-) in the intracellular. Acetyl-CoA:acetyl-CoA C-acetyltransferase (EC 2.3.1.16, 2.3.1.9), encoded by RHOM_RS02660.
- H(+) + NADH(2-) + acetyl-CoA(4-) <-> CoA + acetaldehyde + NAD(+) in the intracellular. acetaldehyde:NAD+ oxidoreductase (CoA-acetylating) (EC 1.2.1.10), no gene assigned.
- H(+) + acetoacetyl-CoA(4-) + NADPH <-> (S)-3-hydroxybutanoyl-CoA(4-) + NADP(+) in the intracellular. (S)-3-Hydroxybutanoyl-CoA:NADP+ oxidoreductase (EC 1.1.1.157, 1.1.1.35), encoded by RHOM_RS02665.
- H2O + crotonoyl-CoA(4-) <-> (S)-3-hydroxybutanoyl-CoA(4-) in the intracellular. (S)-3-Hydroxybutanoyl-CoA hydro-lyase (EC 4.2.1.-, 4.2.1.116, 4.2.1.17, 4.2.1.55), encoded by RHOM_RS11580 or MetaCyc_GHYQ_1931_MONOMER or MetaCyc_GHYQ_2406_MONOMER.
- 3-carboxy-cis,cis-muconate(3-) <-> 2-(carboxylatomethyl)-5-oxo-2,5-dihydrofuran-2-ide-3-carboxylate in the intracellular. 3-carboxy-2,5-dihydro-5-oxofuran-2-acetate lyase (decyclizing) (EC 5.5.1.5), encoded by MetaCyc_GHYQ_1132_MONOMER.

Genes: RHOM_RS02660, RHOM_RS02665, RHOM_RS11580, MetaCyc_GHYQ_1931_MONOMER, MetaCyc_GHYQ_2406_MONOMER, MetaCyc_GHYQ_1132_MONOMER